The Consensus Genome-Scale Metabolic Model of Yeast (SysBioChalmers/yeast-GEM): Glycolysis / gluconeogenesis
Organism: Saccharomyces cerevisiae S288C
34 reactions and 46 genes.

- acetaldehyde + H+ + NADH -> ethanol + NAD in the mitochondrion. mitochondrial alcohol dehydrogenase (EC 1.1.1.1), encoded by ADH4 or ADH3. PMID 12499363.
- acetaldehyde + H2O + NAD -> acetate + 2 H+ + NADH in the mitochondrion. aldehyde dehydrogenase (acetylaldehyde, NAD) (EC 1.2.1.5), encoded by ALD4. PMID 15256563.
- D-fructose 1-phosphate <-> D-glyceraldehyde + dihydroxyacetone phosphate in the cytoplasm. D-fructose 1-phosphate D-glyceraldehyde-3-phosphate-lyase (EC 4.1.2.13), encoded by FBA1.
- D-fructose 1,6-bisphosphate <-> dihydroxyacetone phosphate + glyceraldehyde 3-phosphate in the cytoplasm. fructose-bisphosphate aldolase (EC 4.1.2.13), encoded by FBA1. PMID 8435847.
- sedoheptulose 1,7-bisphosphate <-> D-erythrose 4-phosphate + dihydroxyacetone phosphate in the cytoplasm. sedoheptulose 1,7-bisphosphate D-glyceraldehyde-3-phosphate-lyase (EC 4.1.2.13), encoded by FBA1.
- dihydroxyacetone phosphate <-> glyceraldehyde 3-phosphate in the cytoplasm. triose-phosphate isomerase (EC 5.3.1.1), encoded by TPI1. PMID 6759603.
- glyceraldehyde 3-phosphate + NAD + phosphate <-> 1,3-bisphospho-D-glycerate + H+ + NADH in the cytoplasm. glyceraldehyde-3-phosphate dehydrogenase (EC 1.2.1.12), encoded by TDH3 or TDH1 or TDH2. PMID 3905788.
- 1,3-bisphospho-D-glycerate <-> 2,3-bisphospho-D-glyceric acid + H+ in the cytoplasm. diphosphoglyceromutase (EC 5.4.2.11), encoded by GPM1. PMID 6313356.
- 1,3-bisphospho-D-glycerate + ADP <-> 3-phosphonato-D-glycerate(3-) + ATP in the cytoplasm. phosphoglycerate kinase (EC 2.7.2.3), encoded by PGK1. PMID 6347186.
- 3-phosphonato-D-glycerate(3-) <-> 2-phospho-D-glyceric acid in the cytoplasm. phosphoglycerate mutase (EC 5.4.2.11), encoded by YOR283W or GPM1. PMID 3033435.
- 2-phospho-D-glyceric acid <-> H2O + phosphoenolpyruvate in the cytoplasm. enolase (EC 4.2.1.11), encoded by ERR2 or ENO1 or ENO2 or ERR3 or ERR1. PMID 7520111.
- ADP + H+ + phosphoenolpyruvate -> ATP + pyruvate in the cytoplasm. pyruvate kinase (EC 2.7.1.40), encoded by CDC19 or PYK2. PMID 6185493.
- H+ + pyruvate -> acetaldehyde + CO2 in the cytoplasm. pyruvate decarboxylase (EC 4.1.1.-, 4.1.1.1, 4.1.1.43, 4.1.1.74), encoded by PDC6 or PDC1 or PDC5.
- acetaldehyde + H2O + NADP(+) -> acetate + 2 H+ + NADPH in the cytoplasm. aldehyde dehydrogenase (acetaldehyde, NADP) (EC 1.2.1.4), encoded by ALD6. PMID 15256563.
- acetaldehyde + H+ + pyruvate -> (R)-acetoin + CO2 in the cytoplasm. pyruvate decarboxylase (acetoin-forming) (EC 4.1.1.-, 4.1.1.1, 4.1.1.43, 4.1.1.74), encoded by PDC6 or PDC1 or PDC5. PMID 12902239.
- acetaldehyde + H+ + NADH -> ethanol + NAD in the cytoplasm. alcohol dehydrogenase, (acetaldehyde to ethanol) (EC 1.1.1.1), encoded by ADH5 or ADH1. PMID 12499363.
- ethanol + NAD -> acetaldehyde + H+ + NADH in the cytoplasm. alcohol dehydrogenase (ethanol to acetaldehyde) (EC 1.1.1.1), encoded by ADH2. PMID 12702265.
- acetaldehyde + H2O + NAD -> acetate + 2 H+ + NADH in the cytoplasm. acetaldehyde dehydrogenase (EC 1.2.1.3), encoded by HFD1 or ALD2 or ALD5 or ALD4. MetaNetX ID curated (PR #220) | KEGG ID curated (PR #220) | model.S(601,851) curated (PR #222)
- ATP + D-fructose -> ADP + D-fructose 6-phosphate + H+ in the cytoplasm. hexokinase (D-fructose:ATP) (EC 2.7.1.1), encoded by NGK1 or HXK1 or HXK2.
- D-glucose 6-phosphate <-> D-fructose 6-phosphate in the cytoplasm. glucose-6-phosphate isomerase (EC 5.3.1.9), encoded by PGI1. PMID 8435847. alternative MetaNetX ID MNXR130328 (PR #220)
- ATP + D-fructose 6-phosphate -> ADP + D-fructose 1,6-bisphosphate + H+ in the cytoplasm. phosphofructokinase (EC 2.7.1.11), encoded by PFK1 and PFK2. PMID 3007939.
- D-fructose 1,6-bisphosphate + H2O -> D-fructose 6-phosphate + phosphate in the cytoplasm. fructose-bisphosphatase (EC 3.1.3.11), encoded by FBP1. alternative MetaNetX ID MNXR144209 (PR #220)
- ATP + D-glucose -> ADP + D-glucose 6-phosphate + H+ in the cytoplasm. hexokinase (D-glucose:ATP) (EC 2.7.1.1, 2.7.1.2), encoded by NGK1 or GLK1 or HXK1 or HXK2 or EMI2. PMID 6394965.
- ATP + D-mannose -> ADP + D-mannose 6-phosphate + H+ in the cytoplasm. hexokinase (D-mannose:ATP) (EC 2.7.1.1), encoded by NGK1 or HXK1 or HXK2.
- ATP + oxaloacetate -> ADP + CO2 + phosphoenolpyruvate in the cytoplasm. phosphoenolpyruvate carboxykinase (EC 4.1.1.49), encoded by PCK1.
- CoA + NAD + pyruvate -> acetyl-CoA + CO2 + NADH in the mitochondrion. pyruvate dehydrogenase (EC 1.2.4.1, 1.8.1.4, 2.3.1.12), encoded by PDB1 and PDA1 and LPD1 and PDX1 and LAT1. PMID 8433986.
- H2O + sedoheptulose 1,7-bisphosphate -> phosphate + sedoheptulose 7-phosphate in the cytoplasm. sedoheptulose bisphosphatase (EC 3.1.3.37), encoded by SHB17. PMID 21663798, 22672422. model.S(610,855) curated (PR #222)
- ATP + D-fructose -> ADP + H+ + beta-D-Fructose 6-phosphate in the cytoplasm. ATP:D-fructose 6-phosphotransferase (EC 2.7.1.1), encoded by NGK1. added after new annotation (PR #142)
- ATP + alpha-D-Glucose -> ADP + H+ + alpha-D-Glucose 6-phosphate in the cytoplasm. ATP:alpha-D-glucose 6-phosphotransferase (EC 2.7.1.1), encoded by NGK1. added after new annotation (PR #142)
- alpha-D-Glucose 6-phosphate <-> beta-D-Glucose 6-phosphate in the cytoplasm. alpha-D-Glucose 6-phosphate ketol-isomerase (EC 5.1.3.15), encoded by YMR099C. added after new annotation (PR #142)
- ATP + D-Glucosamine -> ADP + alpha-D-glucosamine 6-phosphate + H+ in the cytoplasm. ATP:D-glucosamine 6-phosphotransferase (EC 2.7.1.1), encoded by NGK1. added after new annotation (PR #142)
- ATP + beta-D-Fructose -> ADP + H+ + beta-D-Fructose 6-phosphate in the cytoplasm. ATP:D-fructose 6-phosphotransferase (EC 2.7.1.1), encoded by NGK1. added after new annotation (PR #142)
- alpha-D-Glucose <-> beta-D-Glucose in the cytoplasm. D-glucose 1-epimerase (EC 5.1.3.3), encoded by GAL10. New rxns from databases curation (PR #304)
- ATP + beta-D-Glucose -> ADP + H+ + beta-D-Glucose 6-phosphate in the cytoplasm. ATP:beta-D-glucose 6-phosphotransferase (EC 2.7.1.1), encoded by NGK1. added after new annotation (PR #142)

Genes: ADH2, ADH4, ADH3, ALD6, ALD4, FBA1, GPM1, ERR2, ENO1, ENO2, ERR3, ERR1, FBP1, PGI1, TDH3, TDH1, TDH2, NGK1, HXK1, HXK2, GLK1, EMI2, PCK1, PFK1, PFK2, PGK1, YOR283W, PDC6, PDC1, PDC5, PDB1, PDA1, LPD1, PDX1, LAT1, CDC19, PYK2, TPI1, ADH5, ADH1, HFD1, ALD2, ALD5, SHB17, YMR099C, GAL10